bin_151 (hariszaf/microbetag): Mannan Metabolism
Organism: an organism or community that the file does not name
3 reactions.
The model file names no subsystems; reactions are grouped by the subsystem or pathway that their identifiers have in BiGG, VMH, KEGG or MetaCyc, so a group may be only a fragment of its pathway.

1. Mannase
   H2O + Mannotetraose → D-Mannose + Mannotriose (beta-1,4)  (cytosol)
   MetaNetX MNXR101388

2. Mannase
   H2O + Mannotriose (beta-1,4) → D-Mannose + Mannobiose (beta-1,4)  (cytosol)
   MetaNetX MNXR101387

3. Mannase
   H2O + Mannobiose (beta-1,4) → 2 D-Mannose  (cytosol)
   MetaNetX MNXR101386